AGORA2 Streptococcus mutans 8ID3: Miscellaneous
Organism: Streptococcus mutans 8ID3
6 reactions and 10 genes.

reaction | equation | compartment | EC | gene rule | PMID
D-Glyceraldehyde 3-phosphate phosphatase | L-arginine + Glyceraldehyde 3-phosphate ⇌ H+ + L-N2-(2-Carboxyethyl)arginine + phosphate | cytosol | - | murA [WP_002262937.1] or WP_002262980.1 or SMU10_RS07955 or SMU10_RS06870 | -
Carboxylic Acid Dissociation | CO2 + H2O ⇌ H+ + Bicarbonate | cytosol | 4.2.1.1 | (SMU10_RS06755 or SMU10_RS02865 or I6L88_RS01765 [WP_002268260.1]) or WP_002262519.1 | -
alcohol:NAD+ oxidoreductase | 2-Hydroxymethylnaphthalene + NAD+ ⇌ 2-Naphthaldehyde + H+ + NADH | cytosol | - | SMU10_RS02045 or SMU10_RS04605 | -
alcohol:NAD+ oxidoreductase | 1-Hydroxymethylnaphthalene + NAD+ ⇌ 1-Naphthaldehyde + H+ + NADH | cytosol | - | SMU10_RS04605 or SMU10_RS02045 | -
primary_alcohol:NAD+ oxidoreductase | Primary alcohol + NAD+ ⇌ Aldehyde + H+ + NADH | cytosol | - | SMU10_RS02045 or SMU10_RS04605 | -
Secondary_alcohol:NAD+ oxidoreductase | Secondary alcohol + NAD+ ⇌ H+ + Ketone + NADH | cytosol | - | SMU10_RS02045 or SMU10_RS04605 | -

Genes: murA, WP_002262980.1, SMU10_RS07955, SMU10_RS06870, SMU10_RS06755, SMU10_RS02865, I6L88_RS01765, WP_002262519.1, SMU10_RS02045, SMU10_RS04605